# Cardiolipin Biosynthesis CL(22:6(4Z,7Z,10Z,13Z,16Z,19Z)/16:1(9Z)/22:6(4Z,7Z,10Z,13Z,16Z,19Z)/18:1(9Z)) (SMP0095638, PW096659)

Organism: Rattus norvegicus
Category: Metabolic

## Reactions
1. NADH + Dihydroxyacetone phosphate + Hydrogen Ion => NAD + Glycerol 3-phosphate; enzyme: Glycerol-3-phosphate dehydrogenase [NAD(+)], cytoplasmic (Gpd1l)
2. Docosahexaenoyl-CoA + Glycerol 3-phosphate => Coenzyme A + LPA(22:6(4Z,7Z,10Z,13Z,16Z,19Z)/0:0); enzyme: Glycerol-3-phosphate acyltransferase 2, mitochondrial (Gpat2)
3. LPA(22:6(4Z,7Z,10Z,13Z,16Z,19Z)/0:0) + Palmitoleyl-CoA => Coenzyme A + PA(22:6(4Z,7Z,10Z,13Z,16Z,19Z)/16:1(9Z)); enzyme: 1-acylglycerol-3-phosphate O-acyltransferase 1
4. Transport: PA(22:6(4Z,7Z,10Z,13Z,16Z,19Z)/16:1(9Z)) [Mitochondrial Outer Membrane] => PA(22:6(4Z,7Z,10Z,13Z,16Z,19Z)/16:1(9Z)) [Mitochondrial Inner Membrane]
5. Cytidine triphosphate + PA(22:6(4Z,7Z,10Z,13Z,16Z,19Z)/16:1(9Z)) => Pyrophosphate + CDP-DG(22:6(4Z,7Z,10Z,13Z,16Z,19Z)/16:1(9Z)); enzyme: Phosphatidate cytidylyltransferase (Cds2); EC 2.7.7.41
6. Glycerol 3-phosphate + CDP-DG(22:6(4Z,7Z,10Z,13Z,16Z,19Z)/16:1(9Z)) => Cytidine monophosphate + PGP(22:6(4Z,7Z,10Z,13Z,16Z,19Z)/16:1(9Z)); enzyme: CDP-diacylglycerol--glycerol-3-phosphate 3-phosphatidyltransferase (Pgs1); EC 2.7.8.5
7. PGP(22:6(4Z,7Z,10Z,13Z,16Z,19Z)/16:1(9Z)) + Water => PG(22:6(4Z,7Z,10Z,13Z,16Z,19Z)/16:1(9Z)) + Phosphate; enzyme: Phosphatidylglycerophosphatase and protein-tyrosine phosphatase 1 (Ptpmt1)
8. PG(22:6(4Z,7Z,10Z,13Z,16Z,19Z)/16:1(9Z)) + CDP-DG(22:6(4Z,7Z,10Z,13Z,16Z,19Z)/18:1(9Z)) => Cytidine monophosphate + CL(22:6(4Z,7Z,10Z,13Z,16Z,19Z)/16:1(9Z)/22:6(4Z,7Z,10Z,13Z,16Z,19Z)/18:1(9Z)); enzyme: Cardiolipin synthase (CMP-forming) (Crls1)

## Linked pathways
Glycolysis via Dihydroxyacetone phosphate

## Proteins
Phosphatidate cytidylyltransferase (Cds2, G3V8W2); Phosphatidylglycerophosphatase and protein-tyrosine phosphatase 1 (Ptpmt1, G3V7B6); CDP-diacylglycerol--glycerol-3-phosphate 3-phosphatidyltransferase (Pgs1, D4A5W8); Cardiolipin synthase (CMP-forming) (Crls1, Q5U2V5); Glycerol-3-phosphate dehydrogenase [NAD(+)] (Gpd1l, D3ZAP9); Glycerol-3-phosphate acyltransferase 2, mitochondrial (Gpat2, D3ZI76); 1-acylglycerol-3-phosphate O-acyltransferase 1

## Metabolites
CDP-DG(22:6(4Z,7Z,10Z,13Z,16Z,19Z)/16:1(9Z)); CDP-DG(22:6(4Z,7Z,10Z,13Z,16Z,19Z)/18:1(9Z)); CL(22:6(4Z,7Z,10Z,13Z,16Z,19Z)/16:1(9Z)/22:6(4Z,7Z,10Z,13Z,16Z,19Z)/18:1(9Z)); Coenzyme A; Cytidine monophosphate; Cytidine triphosphate; Dihydroxyacetone phosphate; Docosahexaenoyl-CoA; Glycerol 3-phosphate; Hydrogen Ion; LPA(22:6(4Z,7Z,10Z,13Z,16Z,19Z)/0:0); NAD; NADH; PA(22:6(4Z,7Z,10Z,13Z,16Z,19Z)/16:1(9Z)); PG(22:6(4Z,7Z,10Z,13Z,16Z,19Z)/16:1(9Z)); PGP(22:6(4Z,7Z,10Z,13Z,16Z,19Z)/16:1(9Z)); Palmitoleyl-CoA; Phosphate; Pyrophosphate; Water

## Description
Cardiolipin (CL) is an important component of the inner mitochondrial membrane where it constitutes about 20% of the total lipid composition. It is essential for the optimal function of numerous enzymes that are involved in mitochondrial energy metabolism (Wikipedia). Cardiolipin biosynthesis occurs mainly in the mitochondria, but there also exists an alternative synthesis route for CDP-diacylglycerol that takes place in the endoplasmic reticulum. This second route may supplement this pathway. All membrane-localized enzymes are coloured dark green in the image. First, dihydroxyacetone phosphate (or glycerone phosphate) from glycolysis is used by the cytosolic enzyme glycerol-3-phosphate dehydrogenase [NAD(+)] to synthesize sn-glycerol 3-phosphate. Second, the mitochondrial outer membrane enzyme glycerol-3-phosphate acyltransferase esterifies an acyl-group to the sn-1 position of sn-glycerol 3-phosphate to form 1-acyl-sn-glycerol 3-phosphate (lysophosphatidic acid or LPA). Third, the enzyme 1-acyl-sn-glycerol-3-phosphate acyltransferase converts LPA into phosphatidic acid (PA or 1,2-diacyl-sn-glycerol 3-phosphate) by esterifying an acyl-group to the sn-2 position of the glycerol backbone. PA is then transferred to the inner mitochondrial membrane to continue cardiolipin synthesis. Fourth, magnesium-dependent phosphatidate cytidylyltransferase catalyzes the conversion of PA into CDP-diacylglycerol. Fifth, CDP-diacylglycerol--glycerol-3-phosphate 3-phosphatidyltransferase synthesizes phosphatidylglycerophosphate (PGP). Sixth, phosphatidylglycerophosphatase and protein-tyrosine phosphatase dephosphorylates PGP to form phosphatidylglycerol (PG). Last, cardiolipin synthase catalyzes the synthesis of cardiolipin by transferring a phosphatidyl group from a second CDP-diacylglycerol to PG. It requires a divalent metal cation cofactor.